Metabolic pathways - Affinundibacterium cyanobacteriorum (part 1 of 5)
KEGG pathway ucy01100
Organism: Affinundibacterium cyanobacteriorum (Prokaryotes > Bacteria > Betaproteobacteria > Affinundibacterium)
Projected from a reference pathway through KEGG orthologs, so not all of it need apply to this organism.
Only part of this genome's gene assignments is listed here.
Class: Pathway map

Fatty acid biosynthesis, elongation (module M00083, complete in this genome):
1. Acetyl-[acyl-carrier protein] + Malonyl-[acyl-carrier protein] <=> Acetoacetyl-[acp]. Acetyl-[acyl-carrier protein] + Malonyl-[acyl-carrier protein] <=> Acetoacetyl-[acp] + CO2 + Acyl-carrier protein (R04355, EC 2.3.1.179). Catalysed by 3-oxoacyl-[acyl-carrier-protein] synthase II: fabF (RF679_09025).
2. Acetoacetyl-[acp] <=> (3R)-3-Hydroxybutanoyl-[acyl-carrier protein]. (3R)-3-Hydroxybutanoyl-[acyl-carrier protein] + NADP+ <=> Acetoacetyl-[acp] + NADPH + H+ (R04533, EC 1.1.1.100). Catalysed by 3-oxoacyl-[acyl-carrier protein] reductase: fabG (RF679_04515), fabG (RF679_09015).
3. (3R)-3-Hydroxybutanoyl-[acyl-carrier protein] <=> But-2-enoyl-[acyl-carrier protein]. (3R)-3-Hydroxybutanoyl-[acyl-carrier protein] <=> But-2-enoyl-[acyl-carrier protein] + H2O (R04428, EC 4.2.1.59). Catalysed by 3-hydroxyacyl-[acyl-carrier-protein] dehydratase: fabZ (RF679_09230).
4. But-2-enoyl-[acyl-carrier protein] <=> Butyryl-[acp]. Butyryl-[acp] + NAD+ <=> But-2-enoyl-[acyl-carrier protein] + NADH + H+ (R04429, EC 1.3.1.9). Catalysed by enoyl-[acyl-carrier protein] reductase I: fabI (RF679_13040). Alternatively: Butyryl-[acp] + NADP+ <=> But-2-enoyl-[acyl-carrier protein] + NADPH + H+ (R04430, EC 1.3.1.10). Catalysed by enoyl-[acyl-carrier protein] reductase I: fabI.
5. Butyryl-[acp] + Malonyl-[acyl-carrier protein] <=> 3-Oxohexanoyl-[acp]. Butyryl-[acp] + Malonyl-[acyl-carrier protein] <=> 3-Oxohexanoyl-[acp] + CO2 + Acyl-carrier protein (R04952, EC 2.3.1.179). Catalysed by 3-oxoacyl-[acyl-carrier-protein] synthase II: fabF.
6. 3-Oxohexanoyl-[acp] <=> (3R)-3-Hydroxyhexanoyl-[acyl-carrier protein]. (3R)-3-Hydroxyhexanoyl-[acyl-carrier protein] + NADP+ <=> 3-Oxohexanoyl-[acp] + NADPH + H+ (R04953, EC 1.1.1.100). Catalysed by 3-oxoacyl-[acyl-carrier protein] reductase: fabG.
7. (3R)-3-Hydroxyhexanoyl-[acyl-carrier protein] <=> trans-Hex-2-enoyl-[acp]. (3R)-3-Hydroxyhexanoyl-[acyl-carrier protein] <=> trans-Hex-2-enoyl-[acp] + H2O (R04954, EC 4.2.1.59). Catalysed by 3-hydroxyacyl-[acyl-carrier-protein] dehydratase: fabZ.
8. trans-Hex-2-enoyl-[acp] <=> Hexanoyl-[acp]. Hexanoyl-[acp] + NAD+ <=> trans-Hex-2-enoyl-[acp] + NADH + H+ (R04955, EC 1.3.1.9). Catalysed by enoyl-[acyl-carrier protein] reductase I: fabI. Alternatively: Hexanoyl-[acp] + NADP+ <=> trans-Hex-2-enoyl-[acp] + NADPH + H+ (R04956, EC 1.3.1.10). Catalysed by enoyl-[acyl-carrier protein] reductase I: fabI.
9. Hexanoyl-[acp] + Malonyl-[acyl-carrier protein] <=> 3-Oxooctanoyl-[acp]. Hexanoyl-[acp] + Malonyl-[acyl-carrier protein] <=> 3-Oxooctanoyl-[acp] + CO2 + Acyl-carrier protein (R04957, EC 2.3.1.179). Catalysed by 3-oxoacyl-[acyl-carrier-protein] synthase II: fabF.
10. 3-Oxooctanoyl-[acp] <=> (3R)-3-Hydroxyoctanoyl-[acyl-carrier protein]. (3R)-3-Hydroxyoctanoyl-[acyl-carrier protein] + NADP+ <=> 3-Oxooctanoyl-[acp] + NADPH + H+ (R04536, EC 1.1.1.100). Catalysed by 3-oxoacyl-[acyl-carrier protein] reductase: fabG.
11. (3R)-3-Hydroxyoctanoyl-[acyl-carrier protein] <=> trans-Oct-2-enoyl-[acp]. (3R)-3-Hydroxyoctanoyl-[acyl-carrier protein] <=> trans-Oct-2-enoyl-[acp] + H2O (R04537, EC 4.2.1.59). Catalysed by 3-hydroxyacyl-[acyl-carrier-protein] dehydratase: fabZ.
12. trans-Oct-2-enoyl-[acp] <=> Octanoyl-[acp]. Octanoyl-[acp] + NAD+ <=> trans-Oct-2-enoyl-[acp] + NADH + H+ (R04958, EC 1.3.1.9). Catalysed by enoyl-[acyl-carrier protein] reductase I: fabI. Alternatively: Octanoyl-[acp] + NADP+ <=> trans-Oct-2-enoyl-[acp] + NADPH + H+ (R04959, EC 1.3.1.10). Catalysed by enoyl-[acyl-carrier protein] reductase I: fabI.
13. Octanoyl-[acp] + Malonyl-[acyl-carrier protein] <=> 3-Oxodecanoyl-[acp]. Octanoyl-[acp] + Malonyl-[acyl-carrier protein] <=> 3-Oxodecanoyl-[acp] + CO2 + Acyl-carrier protein (R04960, EC 2.3.1.179). Catalysed by 3-oxoacyl-[acyl-carrier-protein] synthase II: fabF.
14. 3-Oxodecanoyl-[acp] <=> (3R)-3-Hydroxydecanoyl-[acyl-carrier protein]. (3R)-3-Hydroxydecanoyl-[acyl-carrier protein] + NADP+ <=> 3-Oxodecanoyl-[acp] + NADPH (R04534, EC 1.1.1.100). Catalysed by 3-oxoacyl-[acyl-carrier protein] reductase: fabG.
15. (3R)-3-Hydroxydecanoyl-[acyl-carrier protein] <=> trans-Dec-2-enoyl-[acp]. (3R)-3-Hydroxydecanoyl-[acyl-carrier protein] <=> trans-Dec-2-enoyl-[acp] + H2O (R04535, EC 4.2.1.59). Catalysed by 3-hydroxyacyl-[acyl-carrier-protein] dehydratase: fabZ.
16. trans-Dec-2-enoyl-[acp] <=> Decanoyl-[acp]. Decanoyl-[acp] + NAD+ <=> trans-Dec-2-enoyl-[acp] + NADH + H+ (R04961, EC 1.3.1.9). Catalysed by enoyl-[acyl-carrier protein] reductase I: fabI. Alternatively: Decanoyl-[acp] + NADP+ <=> trans-Dec-2-enoyl-[acp] + NADPH + H+ (R04962, EC 1.3.1.10). Catalysed by enoyl-[acyl-carrier protein] reductase I: fabI.
17. Decanoyl-[acp] + Malonyl-[acyl-carrier protein] <=> 3-Oxododecanoyl-[acp]. Decanoyl-[acp] + Malonyl-[acyl-carrier protein] <=> 3-Oxododecanoyl-[acp] + CO2 + Acyl-carrier protein (R04963, EC 2.3.1.179). Catalysed by 3-oxoacyl-[acyl-carrier-protein] synthase II: fabF.
18. 3-Oxododecanoyl-[acp] <=> (3R)-3-Hydroxydodecanoyl-[acyl-carrier protein]. (3R)-3-Hydroxydodecanoyl-[acyl-carrier protein] + NADP+ <=> 3-Oxododecanoyl-[acp] + NADPH + H+ (R04964, EC 1.1.1.100). Catalysed by 3-oxoacyl-[acyl-carrier protein] reductase: fabG.
19. (3R)-3-Hydroxydodecanoyl-[acyl-carrier protein] <=> trans-Dodec-2-enoyl-[acp]. (3R)-3-Hydroxydodecanoyl-[acyl-carrier protein] <=> trans-Dodec-2-enoyl-[acp] + H2O (R04965, EC 4.2.1.59). Catalysed by 3-hydroxyacyl-[acyl-carrier-protein] dehydratase: fabZ.
20. trans-Dodec-2-enoyl-[acp] <=> Dodecanoyl-[acyl-carrier protein]. Dodecanoyl-[acyl-carrier protein] + NAD+ <=> trans-Dodec-2-enoyl-[acp] + NADH + H+ (R04724, EC 1.3.1.9). Catalysed by enoyl-[acyl-carrier protein] reductase I: fabI. Alternatively: Dodecanoyl-[acyl-carrier protein] + NADP+ <=> trans-Dodec-2-enoyl-[acp] + NADPH + H+ (R04725, EC 1.3.1.10). Catalysed by enoyl-[acyl-carrier protein] reductase I: fabI.
21. Dodecanoyl-[acyl-carrier protein] + Malonyl-[acyl-carrier protein] <=> 3-Oxotetradecanoyl-[acp]. Dodecanoyl-[acyl-carrier protein] + Malonyl-[acyl-carrier protein] <=> 3-Oxotetradecanoyl-[acp] + CO2 + Acyl-carrier protein (R04726, EC 2.3.1.179). Catalysed by 3-oxoacyl-[acyl-carrier-protein] synthase II: fabF.
22. 3-Oxotetradecanoyl-[acp] <=> (3R)-3-Hydroxytetradecanoyl-[acyl-carrier protein]. (3R)-3-Hydroxytetradecanoyl-[acyl-carrier protein] + NADP+ <=> 3-Oxotetradecanoyl-[acp] + NADPH + H+ (R04566, EC 1.1.1.100). Catalysed by 3-oxoacyl-[acyl-carrier protein] reductase: fabG.
23. (3R)-3-Hydroxytetradecanoyl-[acyl-carrier protein] <=> trans-Tetradec-2-enoyl-[acp]. (3R)-3-Hydroxytetradecanoyl-[acyl-carrier protein] <=> trans-Tetradec-2-enoyl-[acp] + H2O (R04568, EC 4.2.1.59). Catalysed by 3-hydroxyacyl-[acyl-carrier-protein] dehydratase: fabZ.
24. trans-Tetradec-2-enoyl-[acp] <=> Tetradecanoyl-[acp]. Tetradecanoyl-[acp] + NAD+ <=> trans-Tetradec-2-enoyl-[acp] + NADH + H+ (R04966, EC 1.3.1.9). Catalysed by enoyl-[acyl-carrier protein] reductase I: fabI. Alternatively: Tetradecanoyl-[acp] + NADP+ <=> trans-Tetradec-2-enoyl-[acp] + NADPH + H+ (R04967, EC 1.3.1.10). Catalysed by enoyl-[acyl-carrier protein] reductase I: fabI.
25. Tetradecanoyl-[acp] + Malonyl-[acyl-carrier protein] <=> 3-Oxohexadecanoyl-[acp]. Tetradecanoyl-[acp] + Malonyl-[acyl-carrier protein] <=> 3-Oxohexadecanoyl-[acp] + CO2 + Acyl-carrier protein (R04968, EC 2.3.1.179). Catalysed by 3-oxoacyl-[acyl-carrier-protein] synthase II: fabF.
26. 3-Oxohexadecanoyl-[acp] <=> (3R)-3-Hydroxypalmitoyl-[acyl-carrier protein]. (3R)-3-Hydroxypalmitoyl-[acyl-carrier protein] + NADP+ <=> 3-Oxohexadecanoyl-[acp] + NADPH + H+ (R04543, EC 1.1.1.100). Catalysed by 3-oxoacyl-[acyl-carrier protein] reductase: fabG.
27. (3R)-3-Hydroxypalmitoyl-[acyl-carrier protein] <=> trans-Hexadec-2-enoyl-[acp]. (3R)-3-Hydroxypalmitoyl-[acyl-carrier protein] <=> trans-Hexadec-2-enoyl-[acp] + H2O (R04544, EC 4.2.1.59). Catalysed by 3-hydroxyacyl-[acyl-carrier-protein] dehydratase: fabZ.
28. trans-Hexadec-2-enoyl-[acp] <=> Hexadecanoyl-[acp]. Hexadecanoyl-[acp] + NAD+ <=> trans-Hexadec-2-enoyl-[acp] + NADH + H+ (R04969, EC 1.3.1.9). Catalysed by enoyl-[acyl-carrier protein] reductase I: fabI. Alternatively: Hexadecanoyl-[acp] + NADP+ <=> trans-Hexadec-2-enoyl-[acp] + NADPH + H+ (R04970, EC 1.3.1.10). Catalysed by enoyl-[acyl-carrier protein] reductase I: fabI.

beta-Oxidation (module M00087, complete in this genome):
1. Palmitoyl-CoA <=> trans-Hexadec-2-enoyl-CoA. Reaction R01279.
2. trans-Hexadec-2-enoyl-CoA <=> (S)-3-Hydroxyhexadecanoyl-CoA. (S)-3-Hydroxyhexadecanoyl-CoA <=> trans-Hexadec-2-enoyl-CoA + H2O (R04738, EC 4.2.1.17). Catalysed by enoyl-CoA hydratase: RF679_03050.
3. (S)-3-Hydroxyhexadecanoyl-CoA <=> 3-Oxopalmitoyl-CoA. Reaction R04737.
4. 3-Oxopalmitoyl-CoA <=> Tetradecanoyl-CoA + Acetyl-CoA. Tetradecanoyl-CoA + Acetyl-CoA <=> CoA + 3-Oxopalmitoyl-CoA (R03991, EC 2.3.1.16). Catalysed by acetyl-CoA acyltransferase: RF679_15355.
5. Tetradecanoyl-CoA <=> trans-Tetradec-2-enoyl-CoA. Reaction R03990.
6. trans-Tetradec-2-enoyl-CoA <=> (S)-3-Hydroxytetradecanoyl-CoA. (S)-3-Hydroxytetradecanoyl-CoA <=> trans-Tetradec-2-enoyl-CoA + H2O (R04740, EC 4.2.1.17). Catalysed by enoyl-CoA hydratase: RF679_03050.
7. (S)-3-Hydroxytetradecanoyl-CoA <=> 3-Oxotetradecanoyl-CoA. Reaction R04739.
8. 3-Oxotetradecanoyl-CoA <=> Lauroyl-CoA + Acetyl-CoA. Lauroyl-CoA + Acetyl-CoA <=> CoA + 3-Oxotetradecanoyl-CoA (R03858, EC 2.3.1.16). Catalysed by acetyl-CoA acyltransferase: RF679_15355.
9. Lauroyl-CoA <=> 2-trans-Dodecenoyl-CoA. Reaction R03857.
10. 2-trans-Dodecenoyl-CoA <=> (S)-3-Hydroxydodecanoyl-CoA. (S)-3-Hydroxydodecanoyl-CoA <=> 2-trans-Dodecenoyl-CoA + H2O (R04170, EC 4.2.1.17). Catalysed by enoyl-CoA hydratase: RF679_03050.
11. (S)-3-Hydroxydodecanoyl-CoA <=> 3-Oxododecanoyl-CoA. Reaction R04741.
12. 3-Oxododecanoyl-CoA <=> Decanoyl-CoA + Acetyl-CoA. Decanoyl-CoA + Acetyl-CoA <=> CoA + 3-Oxododecanoyl-CoA (R04742, EC 2.3.1.16). Catalysed by acetyl-CoA acyltransferase: RF679_15355.
13. Decanoyl-CoA <=> trans-Dec-2-enoyl-CoA. Reaction R04754.
14. trans-Dec-2-enoyl-CoA <=> (S)-Hydroxydecanoyl-CoA. (S)-Hydroxydecanoyl-CoA <=> trans-Dec-2-enoyl-CoA + H2O (R04744, EC 4.2.1.17). Catalysed by enoyl-CoA hydratase: RF679_03050.
15. (S)-Hydroxydecanoyl-CoA <=> 3-Oxodecanoyl-CoA. Reaction R04743.
16. 3-Oxodecanoyl-CoA <=> Octanoyl-CoA + Acetyl-CoA. Octanoyl-CoA + Acetyl-CoA <=> CoA + 3-Oxodecanoyl-CoA (R03778, EC 2.3.1.16). Catalysed by acetyl-CoA acyltransferase: RF679_15355.
17. Octanoyl-CoA <=> trans-Oct-2-enoyl-CoA. Reaction R03777.
18. trans-Oct-2-enoyl-CoA <=> (S)-3-Hydroxyoctanoyl-CoA. (S)-3-Hydroxyoctanoyl-CoA <=> trans-Oct-2-enoyl-CoA + H2O (R04746, EC 4.2.1.17). Catalysed by enoyl-CoA hydratase: RF679_03050.
19. (S)-3-Hydroxyoctanoyl-CoA <=> 3-Oxooctanoyl-CoA. Reaction R04745.
20. 3-Oxooctanoyl-CoA <=> Hexanoyl-CoA + Acetyl-CoA. Hexanoyl-CoA + Acetyl-CoA <=> CoA + 3-Oxooctanoyl-CoA (R04747, EC 2.3.1.16). Catalysed by acetyl-CoA acyltransferase: RF679_15355.
21. Hexanoyl-CoA <=> trans-Hex-2-enoyl-CoA. Reaction R04751.
22. trans-Hex-2-enoyl-CoA <=> (S)-Hydroxyhexanoyl-CoA. (S)-Hydroxyhexanoyl-CoA <=> trans-Hex-2-enoyl-CoA + H2O (R04749, EC 4.2.1.17). Catalysed by enoyl-CoA hydratase: RF679_03050.
23. (S)-Hydroxyhexanoyl-CoA <=> 3-Oxohexanoyl-CoA. Reaction R04748.
24. 3-Oxohexanoyl-CoA <=> Butanoyl-CoA + Acetyl-CoA. Acetyl-CoA + Butanoyl-CoA <=> CoA + 3-Oxohexanoyl-CoA (R01177, EC 2.3.1.16). Catalysed by acetyl-CoA acyltransferase: RF679_15355.
25. Butanoyl-CoA <=> Crotonoyl-CoA. Reaction R01175.
26. Crotonoyl-CoA <=> (S)-3-Hydroxybutanoyl-CoA. (S)-3-Hydroxybutanoyl-CoA <=> Crotonoyl-CoA + H2O (R03026, EC 4.2.1.17). Catalysed by enoyl-CoA hydratase: RF679_03050.
27. (S)-3-Hydroxybutanoyl-CoA <=> Acetoacetyl-CoA. Reaction R01975.
28. Acetoacetyl-CoA <=> Acetyl-CoA. 2 Acetyl-CoA <=> CoA + Acetoacetyl-CoA (R00238, EC 2.3.1.16). Catalysed by acetyl-CoA acyltransferase: RF679_15355.

De novo purine biosynthesis, PRPP + glutamine => IMP (module M00048, complete in this genome):
1. 5-Phospho-alpha-D-ribose 1-diphosphate + L-Glutamine <=> 5-Phosphoribosylamine. 5-Phosphoribosylamine + Diphosphate + L-Glutamate <=> L-Glutamine + 5-Phospho-alpha-D-ribose 1-diphosphate + H2O (R01072, EC 2.4.2.14). Catalysed by amidophosphoribosyltransferase: purF (RF679_10150).
2. 5-Phosphoribosylamine <=> 5'-Phosphoribosylglycinamide. ATP + 5-Phosphoribosylamine + Glycine <=> ADP + Orthophosphate + 5'-Phosphoribosylglycinamide (R04144, EC 6.3.4.13). Catalysed by phosphoribosylamine---glycine ligase: purD (RF679_04600).
3. 5'-Phosphoribosylglycinamide <=> 5'-Phosphoribosyl-N-formylglycinamide. 10-Formyltetrahydrofolate + 5'-Phosphoribosylglycinamide <=> Tetrahydrofolate + 5'-Phosphoribosyl-N-formylglycinamide (R04325, EC 2.1.2.2). Catalysed by phosphoribosylglycinamide formyltransferase 1: purN (RF679_12895).
4. 5'-Phosphoribosyl-N-formylglycinamide <=> 2-(Formamido)-N1-(5'-phosphoribosyl)acetamidine. ATP + 5'-Phosphoribosyl-N-formylglycinamide + L-Glutamine + H2O <=> ADP + Orthophosphate + 2-(Formamido)-N1-(5'-phosphoribosyl)acetamidine + L-Glutamate (R04463, EC 6.3.5.3). Catalysed by phosphoribosylformylglycinamidine synthase: purL (RF679_10055).
5. 2-(Formamido)-N1-(5'-phosphoribosyl)acetamidine <=> Aminoimidazole ribotide. ATP + 2-(Formamido)-N1-(5'-phosphoribosyl)acetamidine <=> ADP + Orthophosphate + Aminoimidazole ribotide (R04208, EC 6.3.3.1). Catalysed by phosphoribosylformylglycinamidine cyclo-ligase: purM (RF679_11280).
6. Aminoimidazole ribotide <=> 5-Carboxyamino-1-(5-phospho-D-ribosyl)imidazole. ATP + Aminoimidazole ribotide + HCO3- <=> ADP + Orthophosphate + 5-Carboxyamino-1-(5-phospho-D-ribosyl)imidazole (R07404, EC 6.3.4.18). Catalysed by 5-(carboxyamino)imidazole ribonucleotide synthase: RF679_05145.
7. 5-Carboxyamino-1-(5-phospho-D-ribosyl)imidazole <=> 1-(5-Phospho-D-ribosyl)-5-amino-4-imidazolecarboxylate (R07405, EC 5.4.99.18). Catalysed by 5-(carboxyamino)imidazole ribonucleotide mutase: purE (RF679_05140).
8. 1-(5-Phospho-D-ribosyl)-5-amino-4-imidazolecarboxylate <=> 1-(5'-Phosphoribosyl)-5-amino-4-(N-succinocarboxamide)-imidazole. Reaction R04591.
9. 1-(5'-Phosphoribosyl)-5-amino-4-(N-succinocarboxamide)-imidazole <=> 1-(5'-Phosphoribosyl)-5-amino-4-imidazolecarboxamide. 1-(5'-Phosphoribosyl)-5-amino-4-(N-succinocarboxamide)-imidazole <=> Fumarate + 1-(5'-Phosphoribosyl)-5-amino-4-imidazolecarboxamide (R04559, EC 4.3.2.2). Catalysed by adenylosuccinate lyase: purB (RF679_15060).
10. 1-(5'-Phosphoribosyl)-5-amino-4-imidazolecarboxamide <=> 1-(5'-Phosphoribosyl)-5-formamido-4-imidazolecarboxamide. 10-Formyltetrahydrofolate + 1-(5'-Phosphoribosyl)-5-amino-4-imidazolecarboxamide <=> Tetrahydrofolate + 1-(5'-Phosphoribosyl)-5-formamido-4-imidazolecarboxamide (R04560, EC 2.1.2.3). Catalysed by phosphoribosylaminoimidazolecarboxamide formyltransferase / IMP cyclohydrolase: purH (RF679_16140).
11. 1-(5'-Phosphoribosyl)-5-formamido-4-imidazolecarboxamide <=> IMP. IMP + H2O <=> 1-(5'-Phosphoribosyl)-5-formamido-4-imidazolecarboxamide (R01127, EC 3.5.4.10). Catalysed by phosphoribosylaminoimidazolecarboxamide formyltransferase / IMP cyclohydrolase: purH.

Lysine biosynthesis, succinyl-DAP pathway, aspartate => lysine (module M00016, complete in this genome):
1. L-Aspartate <=> 4-Phospho-L-aspartate. ATP + L-Aspartate <=> ADP + 4-Phospho-L-aspartate (R00480, EC 2.7.2.4). Catalysed by aspartate kinase: RF679_00685, RF679_08260.
2. 4-Phospho-L-aspartate <=> L-Aspartate 4-semialdehyde. L-Aspartate 4-semialdehyde + Orthophosphate + NADP+ <=> 4-Phospho-L-aspartate + NADPH + H+ (R02291, EC 1.2.1.11). Catalysed by aspartate-semialdehyde dehydrogenase: asd (RF679_10730).
3. L-Aspartate 4-semialdehyde <=> (2S,4S)-4-Hydroxy-2,3,4,5-tetrahydrodipicolinate. L-Aspartate 4-semialdehyde + Pyruvate <=> (2S,4S)-4-Hydroxy-2,3,4,5-tetrahydrodipicolinate + H2O (R10147, EC 4.3.3.7). Catalysed by 4-hydroxy-tetrahydrodipicolinate synthase: dapA (RF679_10110).
4. (2S,4S)-4-Hydroxy-2,3,4,5-tetrahydrodipicolinate <=> 2,3,4,5-Tetrahydrodipicolinate. 2,3,4,5-Tetrahydrodipicolinate + NAD+ + H2O <=> (2S,4S)-4-Hydroxy-2,3,4,5-tetrahydrodipicolinate + NADH + H+ (R04198, EC 1.17.1.8). Catalysed by 4-hydroxy-tetrahydrodipicolinate reductase: dapB (RF679_12300). Alternatively: 2,3,4,5-Tetrahydrodipicolinate + NADP+ + H2O <=> (2S,4S)-4-Hydroxy-2,3,4,5-tetrahydrodipicolinate + NADPH + H+ (R04199, EC 1.17.1.8). Catalysed by 4-hydroxy-tetrahydrodipicolinate reductase: dapB.
5. 2,3,4,5-Tetrahydrodipicolinate <=> N-Succinyl-2-L-amino-6-oxoheptanedioate. Succinyl-CoA + 2,3,4,5-Tetrahydrodipicolinate + H2O <=> CoA + N-Succinyl-2-L-amino-6-oxoheptanedioate (R04365, EC 2.3.1.117). Catalysed by 2,3,4,5-tetrahydropyridine-2,6-dicarboxylate N-succinyltransferase: dapD (RF679_09125).
6. N-Succinyl-2-L-amino-6-oxoheptanedioate <=> N-Succinyl-LL-2,6-diaminoheptanedioate. N-Succinyl-LL-2,6-diaminoheptanedioate + 2-Oxoglutarate <=> N-Succinyl-2-L-amino-6-oxoheptanedioate + L-Glutamate (R04475, EC 2.6.1.17). Catalysed by acetylornithine/N-succinyldiaminopimelate aminotransferase: RF679_08850; N-succinyldiaminopimelate aminotransferase: dapC (RF679_09130).
7. N-Succinyl-LL-2,6-diaminoheptanedioate <=> LL-2,6-Diaminoheptanedioate. N-Succinyl-LL-2,6-diaminoheptanedioate + H2O <=> Succinate + LL-2,6-Diaminoheptanedioate (R02734, EC 3.5.1.18). Catalysed by succinyl-diaminopimelate desuccinylase: dapE (RF679_09110).
8. LL-2,6-Diaminoheptanedioate <=> meso-2,6-Diaminoheptanedioate (R02735, EC 5.1.1.7). Catalysed by diaminopimelate epimerase: dapF (RF679_01515).
9. meso-2,6-Diaminoheptanedioate <=> L-Lysine. meso-2,6-Diaminoheptanedioate <=> L-Lysine + CO2 (R00451, EC 4.1.1.20). Catalysed by diaminopimelate decarboxylase: lysA (RF679_03680).

Valine/isoleucine biosynthesis, pyruvate => valine / 2-oxobutanoate => isoleucine (module M00019, complete in this genome):
1. Pyruvate <=> (S)-2-Acetolactate. (S)-2-Acetolactate + CO2 <=> 2 Pyruvate (R00226, EC 2.2.1.6). Catalysed by acetolactate synthase I/II/III large subunit: RF679_15210; acetolactate synthase I/III small subunit: ilvN (RF679_10310).
2. (S)-2-Acetolactate <=> 3-Hydroxy-3-methyl-2-oxobutanoic acid (R05071, EC 1.1.1.86). Catalysed by ketol-acid reductoisomerase: ilvC (RF679_10305).
3. 3-Hydroxy-3-methyl-2-oxobutanoic acid => (R)-2,3-Dihydroxy-3-methylbutanoate. (R)-2,3-Dihydroxy-3-methylbutanoate + NADP+ <=> 3-Hydroxy-3-methyl-2-oxobutanoic acid + NADPH + H+ (R04440, EC 1.1.1.86). Catalysed by ketol-acid reductoisomerase: ilvC.
  Alternative to steps 2-3: (S)-2-Acetolactate => (R)-2,3-Dihydroxy-3-methylbutanoate. (R)-2,3-Dihydroxy-3-methylbutanoate + NADP+ <=> (S)-2-Acetolactate + NADPH + H+ (R04439, EC 1.1.1.86). Catalysed by ketol-acid reductoisomerase: ilvC.
4. (R)-2,3-Dihydroxy-3-methylbutanoate <=> 3-Methyl-2-oxobutanoic acid. (R)-2,3-Dihydroxy-3-methylbutanoate <=> 3-Methyl-2-oxobutanoic acid + H2O (R04441, EC 4.2.1.9). Catalysed by dihydroxy-acid dehydratase: ilvD (RF679_04695).
5. 3-Methyl-2-oxobutanoic acid <=> L-Valine. Reaction R01214.
6. New starting compound: 2-Oxobutanoate <=> (S)-2-Aceto-2-hydroxybutanoate. Pyruvate + 2-Oxobutanoate <=> (S)-2-Aceto-2-hydroxybutanoate + CO2 (R08648, EC 2.2.1.6). Catalysed by acetolactate synthase I/II/III large subunit: RF679_15210; acetolactate synthase I/III small subunit: ilvN.
7. (S)-2-Aceto-2-hydroxybutanoate <=> (R)-3-Hydroxy-3-methyl-2-oxopentanoate (R05069, EC 1.1.1.86). Catalysed by ketol-acid reductoisomerase: ilvC.
8. (R)-3-Hydroxy-3-methyl-2-oxopentanoate => (R)-2,3-Dihydroxy-3-methylpentanoate. (R)-2,3-Dihydroxy-3-methylpentanoate + NADP+ <=> (R)-3-Hydroxy-3-methyl-2-oxopentanoate + NADPH + H+ (R05068, EC 1.1.1.86). Catalysed by ketol-acid reductoisomerase: ilvC.
9. (R)-2,3-Dihydroxy-3-methylpentanoate <=> (S)-3-Methyl-2-oxopentanoic acid. (R)-2,3-Dihydroxy-3-methylpentanoate <=> (S)-3-Methyl-2-oxopentanoic acid + H2O (R05070, EC 4.2.1.9). Catalysed by dihydroxy-acid dehydratase: ilvD.
10. (S)-3-Methyl-2-oxopentanoic acid <=> L-Isoleucine. Reaction R02199.

Heme biosynthesis, plants and bacteria, glutamate => heme (module M00121, complete in this genome):
1. L-Glutamate <=> L-Glutamyl-tRNA(Glu). tRNA(Glu) + L-Glutamate + ATP <=> L-Glutamyl-tRNA(Glu) + Diphosphate + AMP (R05578, EC 6.1.1.17). Catalysed by glutamyl-tRNA synthetase: gltX (RF679_04935).
2. L-Glutamyl-tRNA(Glu) <=> (S)-4-Amino-5-oxopentanoate. L-Glutamyl-tRNA(Glu) + NADPH + H+ <=> (S)-4-Amino-5-oxopentanoate + tRNA(Glu) + NADP+ (R04109, EC 1.2.1.70). Catalysed by glutamyl-tRNA reductase: hemA (RF679_02520).
3. (S)-4-Amino-5-oxopentanoate <=> 5-Aminolevulinate. 5-Aminolevulinate <=> (S)-4-Amino-5-oxopentanoate (R02272, EC 5.4.3.8). Catalysed by glutamate-1-semialdehyde 2,1-aminomutase: hemL (RF679_12420).
4. 5-Aminolevulinate <=> Porphobilinogen. 2 5-Aminolevulinate <=> Porphobilinogen + 2 H2O (R00036, EC 4.2.1.24). Catalysed by porphobilinogen synthase: hemB (RF679_02835).
5. Porphobilinogen <=> Hydroxymethylbilane. 4 Porphobilinogen + H2O <=> Hydroxymethylbilane + 4 Ammonia (R00084, EC 2.5.1.61). Catalysed by hydroxymethylbilane synthase: hemC (RF679_12825).
6. Hydroxymethylbilane <=> Uroporphyrinogen III. Reaction R03165.
7. Uroporphyrinogen III <=> Coproporphyrinogen III. Uroporphyrinogen III <=> Coproporphyrinogen III + 4 CO2 (R03197, EC 4.1.1.37). Catalysed by uroporphyrinogen decarboxylase: hemE (RF679_18475).
8. Coproporphyrinogen III <=> Protoporphyrinogen IX. Coproporphyrinogen III + Oxygen <=> Protoporphyrinogen IX + 2 CO2 + 2 H2O (R03220, EC 1.3.3.3). Catalysed by coproporphyrinogen III oxidase: hemF (RF679_04595). Alternatively: Coproporphyrinogen III + 2 S-Adenosyl-L-methionine <=> Protoporphyrinogen IX + 2 CO2 + 2 L-Methionine + 2 5'-Deoxyadenosine (R06895, EC 1.3.98.3). Catalysed by oxygen-independent coproporphyrinogen III oxidase: hemN (RF679_08375).
9. Protoporphyrinogen IX <=> Protoporphyrin. Reaction R03222 or R09489 or R12605.
10. Protoporphyrin <=> Heme. Protoporphyrin + Fe2+ <=> Heme + 2 H+ (R00310, EC 4.98.1.1). Catalysed by protoporphyrin/coproporphyrin ferrochelatase: hemH (RF679_12350).

Histidine biosynthesis, PRPP => histidine (module M00026, complete in this genome):
1. 5-Phospho-alpha-D-ribose 1-diphosphate <=> 1-(5-Phospho-D-ribosyl)-ATP. 1-(5-Phospho-D-ribosyl)-ATP + Diphosphate <=> ATP + 5-Phospho-alpha-D-ribose 1-diphosphate (R01071, EC 2.4.2.17). Catalysed by ATP phosphoribosyltransferase: hisG (RF679_16710).
2. 1-(5-Phospho-D-ribosyl)-ATP <=> Phosphoribosyl-AMP. Reaction R04035.
3. Phosphoribosyl-AMP <=> 5-(5-Phospho-D-ribosylaminoformimino)-1-(5-phosphoribosyl)-imidazole-4-carboxamide. Phosphoribosyl-AMP + H2O <=> 5-(5-Phospho-D-ribosylaminoformimino)-1-(5-phosphoribosyl)-imidazole-4-carboxamide (R04037, EC 3.5.4.19). Catalysed by phosphoribosyl-AMP cyclohydrolase: hisI (RF679_16670).
4. 5-(5-Phospho-D-ribosylaminoformimino)-1-(5-phosphoribosyl)-imidazole-4-carboxamide <=> N-(5'-Phospho-D-1'-ribulosylformimino)-5-amino-1-(5''-phospho-D-ribosyl)-4-imidazolecarboxamide (R04640, EC 5.3.1.16). Catalysed by phosphoribosylformimino-5-aminoimidazole carboxamide ribotide isomerase: hisA (RF679_16680).
5. N-(5'-Phospho-D-1'-ribulosylformimino)-5-amino-1-(5''-phospho-D-ribosyl)-4-imidazolecarboxamide <=> D-erythro-1-(Imidazol-4-yl)glycerol 3-phosphate. N-(5'-Phospho-D-1'-ribulosylformimino)-5-amino-1-(5''-phospho-D-ribosyl)-4-imidazolecarboxamide + L-Glutamine <=> D-erythro-1-(Imidazol-4-yl)glycerol 3-phosphate + 1-(5'-Phosphoribosyl)-5-amino-4-imidazolecarboxamide + L-Glutamate (R04558, EC 4.3.2.10). Catalysed by imidazole glycerol-phosphate synthase subunit HisF: hisF (RF679_16675); imidazole glycerol-phosphate synthase subunit HisH: hisH (RF679_16685).
6. D-erythro-1-(Imidazol-4-yl)glycerol 3-phosphate <=> 3-(Imidazol-4-yl)-2-oxopropyl phosphate. D-erythro-1-(Imidazol-4-yl)glycerol 3-phosphate <=> 3-(Imidazol-4-yl)-2-oxopropyl phosphate + H2O (R03457, EC 4.2.1.19). Catalysed by imidazoleglycerol-phosphate dehydratase: hisB (RF679_16690).
7. 3-(Imidazol-4-yl)-2-oxopropyl phosphate <=> L-Histidinol phosphate. L-Histidinol phosphate + 2-Oxoglutarate <=> 3-(Imidazol-4-yl)-2-oxopropyl phosphate + L-Glutamate (R03243, EC 2.6.1.9). Catalysed by histidinol-phosphate aminotransferase: hisC (RF679_16695).
8. L-Histidinol phosphate <=> L-Histidinol. Reaction R03013.
9. L-Histidinol <=> L-Histidinal. L-Histidinol + NAD+ <=> L-Histidinal + NADH + H+ (R03012, EC 1.1.1.23). Catalysed by histidinol dehydrogenase: hisD (RF679_16705).
10. L-Histidinal <=> L-Histidine. L-Histidinal + H2O + NAD+ <=> L-Histidine + NADH + H+ (R01163, EC 1.1.1.23). Catalysed by histidinol dehydrogenase: hisD.

Glycolysis (Embden-Meyerhof pathway), glucose => pyruvate (module M00001, complete in this genome):
1. alpha-D-Glucose <=> alpha-D-Glucose 6-phosphate. ATP + alpha-D-Glucose <=> ADP + alpha-D-Glucose 6-phosphate (R01786, EC 2.7.1.2). Catalysed by glucokinase: RF679_13885.
2. alpha-D-Glucose 6-phosphate <=> D-Fructose 6-phosphate (R13199, EC 5.3.1.9). Catalysed by glucose-6-phosphate isomerase: pgi (RF679_06710), pgi (RF679_15785).
3. D-Fructose 6-phosphate <=> D-Fructose 1,6-bisphosphate. Reaction R00756 or R05805.
4. D-Fructose 1,6-bisphosphate <=> Glycerone phosphate + D-Glyceraldehyde 3-phosphate (R01068, EC 4.1.2.13). Catalysed by fructose-bisphosphate aldolase, class II: fba (RF679_05130).
5. Glycerone phosphate <=> D-Glyceraldehyde 3-phosphate. D-Glyceraldehyde 3-phosphate <=> Glycerone phosphate (R01015, EC 5.3.1.1). Catalysed by triosephosphate isomerase (TIM): tpiA (RF679_07710).
6. D-Glyceraldehyde 3-phosphate <=> 3-Phospho-D-glyceroyl phosphate. D-Glyceraldehyde 3-phosphate + Orthophosphate + NAD+ <=> 3-Phospho-D-glyceroyl phosphate + NADH + H+ (R01061, EC 1.2.1.12). Catalysed by glyceraldehyde 3-phosphate dehydrogenase (phosphorylating): gap (RF679_07265).
7. 3-Phospho-D-glyceroyl phosphate <=> 3-Phospho-D-glycerate. Reaction R01512.
8. 3-Phospho-D-glycerate <=> 2-Phospho-D-glycerate. 2-Phospho-D-glycerate <=> 3-Phospho-D-glycerate (R01518, EC 5.4.2.11). Catalysed by 2,3-bisphosphoglycerate-dependent phosphoglycerate mutase: gpmA (RF679_01600).
9. 2-Phospho-D-glycerate <=> Phosphoenolpyruvate. 2-Phospho-D-glycerate <=> Phosphoenolpyruvate + H2O (R00658, EC 4.2.1.11). Catalysed by enolase 1/2/3: eno (RF679_11460).
10. Phosphoenolpyruvate <=> Pyruvate. ATP + Pyruvate <=> ADP + Phosphoenolpyruvate (R00200, EC 2.7.1.40). Catalysed by pyruvate kinase: pyk (RF679_05125).

PreQ1 biosynthesis, GTP => 7-Aminomethyl-7-deazaguanine (module M00988, complete in this genome):
1. GTP <=> Formamidopyrimidine nucleoside triphosphate. GTP + H2O <=> Formamidopyrimidine nucleoside triphosphate (R00428, EC 3.5.4.16). Catalysed by GTP cyclohydrolase IA: folE (RF679_02190).
2. Formamidopyrimidine nucleoside triphosphate <=> 2,5-Diaminopyrimidine nucleoside triphosphate. Formamidopyrimidine nucleoside triphosphate + H2O <=> 2,5-Diaminopyrimidine nucleoside triphosphate + Formate (R05046, EC 3.5.4.16). Catalysed by GTP cyclohydrolase IA: folE.
3. 2,5-Diaminopyrimidine nucleoside triphosphate <=> 2,5-Diamino-6-(5'-triphosphoryl-3',4'-trihydroxy-2'-oxopentyl)-amino-4-oxopyrimidine (R05048, EC 3.5.4.16). Catalysed by GTP cyclohydrolase IA: folE.
4. 2,5-Diamino-6-(5'-triphosphoryl-3',4'-trihydroxy-2'-oxopentyl)-amino-4-oxopyrimidine <=> 7,8-Dihydroneopterin 3'-triphosphate. 7,8-Dihydroneopterin 3'-triphosphate + H2O <=> 2,5-Diamino-6-(5'-triphosphoryl-3',4'-trihydroxy-2'-oxopentyl)-amino-4-oxopyrimidine (R04639, EC 3.5.4.16). Catalysed by GTP cyclohydrolase IA: folE.
5. 7,8-Dihydroneopterin 3'-triphosphate <=> 6-Carboxy-5,6,7,8-tetrahydropterin. 7,8-Dihydroneopterin 3'-triphosphate + H2O <=> 6-Carboxy-5,6,7,8-tetrahydropterin + Acetaldehyde + Triphosphate (R09959, EC 4.1.2.50). Catalysed by 6-pyruvoyltetrahydropterin/6-carboxytetrahydropterin synthase: queD (RF679_09660).
6. 6-Carboxy-5,6,7,8-tetrahydropterin <=> 7-Carboxy-7-carbaguanine. 6-Carboxy-5,6,7,8-tetrahydropterin <=> 7-Carboxy-7-carbaguanine + Ammonia (R10002, EC 4.3.99.3). Catalysed by 7-carboxy-7-deazaguanine synthase: queE (RF679_09665).
